GCA_900447045.1 (dienerlab/2026_strain_course): 2-deoxy-D-ribose degradation I
Organism: an organism or community that the file does not name
4 reactions and 2 genes.

- NAD + CoA + Butanal ⇌ H+ + NADH + Butyryl-CoA in the cytosol. butanal:NAD+ oxidoreductase (CoA-acylating) (EC 1.2.1.57), encoded by UAWH01000014_1_374.
- ATP + Thyminose → H+ + ADP + deoxyribose-5-phosphate in the cytosol. Deoxyribokinase (EC 2.7.1.15), no gene assigned.
- deoxyribose-5-phosphate ⇌ Acetaldehyde + Glyceraldehyde3-phosphate in the cytosol. 2-deoxy-D-ribose-5-phosphate acetaldehyde-lyase (D-glyceraldehyde-3-phosphate-forming) (EC 4.1.2.4), encoded by UAWH01000018_1_130.
- NAD + CoA + Acetaldehyde ⇌ H+ + NADH + Acetyl-CoA in the cytosol. acetaldehyde:NAD+ oxidoreductase (CoA-acetylating) (EC 1.2.1.10), encoded by UAWH01000014_1_374.